Hyaluronan metabolism in Streptococcus pneumoniae SP6 BS73
Subsystem of AGORA2 Streptococcus pneumoniae SP6 BS73, a genome-scale metabolic model of Streptococcus pneumoniae SP6 BS73, version 2.01. It holds 3 reactions.

1. beta-glucuronidase, hyaluronan degradation (GLCAASE8e), EC 3.2.1.31
   H2O + hyaluronan => D-glucuronate + hyaluronan degradation product 1  (extracellular space)

2. beta-N-acetylhexosaminidase, hyaluronan degradation (NACHEX27e), EC 3.2.1.52
   H2O + hyaluronan degradation product 1 => N-acetyl-D-glucosamine + hyaluronan biosynthesis, precursor 1  (extracellular space)

3. beta-glucuronidase, hyaluronan degradation (GLCAASE9e), EC 3.2.1.31
   2 H2O + hyaluronan biosynthesis, precursor 1 => N-acetyl-D-glucosamine + D-glucuronate  (extracellular space)